One subsystem of Rhizobium_leguminosarum_2A1_SEED_model (elenagasl/regolith-fertilization-models), a genome-scale metabolic model of Rhizobium leguminosarum: 23 reactions and 25 genes.
The model file names no subsystems; reactions are grouped by the subsystem or pathway that their identifiers have in BiGG, VMH, KEGG or MetaCyc, so a group may be only a fragment of its pathway.

- ATP + Propionyl-CoA + H2CO3 → ADP + Phosphate + H+ + D-methylmalonyl-CoA in the cytosol_0. Propanoyl-CoA:carbon-dioxide ligase (ADP-forming) (EC 6.4.1.3), encoded by fig|384.1066.peg.4159.
- L-methylmalonyl-CoA ⇌ D-methylmalonyl-CoA in the cytosol_0. Methylmalonyl CoA epimerase (EC 5.1.99.1), encoded by fig|384.1066.peg.3344 or fig|384.1066.peg.5070.
- NAD + 2-methyl-3-hydroxy-butyryl-CoA ⇌ NADH + H+ + 2-Methylacetoacetyl-CoA in the cytosol_0. (2S,3S)-3-hydroxy-2-methylbutanoyl-CoA:NAD+ oxidoreductase (EC 1.1.1.178, 1.1.1.35), encoded by (fig|384.1066.peg.2010 and fig|384.1066.peg.2010) or fig|384.1066.peg.2010.
- Acetyl-CoA + Propionyl-CoA ⇌ CoA + 2-Methylacetoacetyl-CoA in the cytosol_0. acetyl CoA propanoyl CoA 2 C acetyltransferase (EC 2.3.1.16, 2.3.1.9), encoded by fig|384.1066.peg.247 or fig|384.1066.peg.2008 or fig|384.1066.peg.7902.
- Dihydrolipoamide + Isobutyryl-CoA ⇌ CoA + S-(2-Methylpropionyl)-dihydrolipoamide in the cytosol_0. 2 methylpropanoyl CoA enzyme N6 dihydrolipoyllysine S 2 methylpropanoyltransferase (EC 2.3.1.168), encoded by fig|384.1066.peg.251.
- Lipoamide + 2-Methyl-1-hydroxypropyl-TPP ⇌ TPP + S-(2-Methylpropionyl)-dihydrolipoamide in the cytosol_0. rxn07431 (EC 1.2.4.4), encoded by fig|384.1066.peg.250 and fig|384.1066.peg.249.
- TPP + H+ + 3MOP → CO2 + 2-Methyl-1-hydroxybutyl-TPP in the cytosol_0. rxn07434 (EC 1.2.4.4), encoded by fig|384.1066.peg.249 and fig|384.1066.peg.250.
- Lipoamide + 2-Methyl-1-hydroxybutyl-TPP ⇌ TPP + S-(2-Methylbutanoyl)-dihydrolipoamide-E in the cytosol_0. rxn07435 (EC 1.2.4.4), encoded by fig|384.1066.peg.250 and fig|384.1066.peg.249.
- Lipoamide + 3-Methyl-1-hydroxybutyl-TPP ⇌ TPP + S-(3-Methylbutanoyl)-dihydrolipoamide-E in the cytosol_0. rxn07433 (EC 1.2.4.4), encoded by fig|384.1066.peg.250 and fig|384.1066.peg.249.
- TPP + H+ + 3-Methyl-2-oxobutanoate → CO2 + 2-Methyl-1-hydroxypropyl-TPP in the cytosol_0. rxn07430 (EC 1.2.4.4), encoded by fig|384.1066.peg.250 and fig|384.1066.peg.249.
- TPP + H+ + 4MOP → CO2 + 3-Methyl-1-hydroxybutyl-TPP in the cytosol_0. rxn07432 (EC 1.2.4.4), encoded by fig|384.1066.peg.249 and fig|384.1066.peg.250.
- Dihydrolipoamide + Isovaleryl-CoA ⇌ CoA + S-(3-Methylbutanoyl)-dihydrolipoamide-E in the cytosol_0. 3 methylbutanoyl CoA enzyme N6 dihydrolipoyllysine S 3 methylbutanoyltransferase (EC 2.3.1.168), encoded by fig|384.1066.peg.251.
- Dihydrolipoamide + 2-Methylbutyryl-CoA ⇌ CoA + S-(2-Methylbutanoyl)-dihydrolipoamide-E in the cytosol_0. S 2 methylbutanoyl CoA enzyme N6 dihydrolipoyllysine S 2 methylbutanoyltransferase (EC 2.3.1.168), encoded by fig|384.1066.peg.251.
- 2-Oxoglutarate + L-Isoleucine ⇌ L-Glutamate + 3MOP in the cytosol_0. L-Isoleucine:2-oxoglutarate aminotransferase (EC 2.6.1.42), encoded by fig|384.1066.peg.2869 or fig|384.1066.peg.4886 or fig|384.1066.peg.5197.
- 2-Oxoglutarate + L-Valine ⇌ L-Glutamate + 3-Methyl-2-oxobutanoate in the cytosol_0. L-Valine:2-oxoglutarate aminotransferase (EC 2.6.1.42, 2.6.1.6), encoded by fig|384.1066.peg.4886 or fig|384.1066.peg.5197 or fig|384.1066.peg.2869.
- 2-Oxoglutarate + L-Leucine ⇌ L-Glutamate + 4MOP in the cytosol_0. L-Leucine:2-oxoglutarate aminotransferase (EC 2.6.1.42, 2.6.1.6, 2.6.1.67), encoded by fig|384.1066.peg.4886 or fig|384.1066.peg.5197 or fig|384.1066.peg.2869.
- H2O + Methacrylyl-CoA ⇌ (S)-3-Hydroxyisobutyryl-CoA in the cytosol_0. (S)-3-Hydroxyisobutyryl-CoA hydro-lyase (EC 4.2.1.17), encoded by fig|384.1066.peg.636 or fig|384.1066.peg.3281 or fig|384.1066.peg.7554 or fig|384.1066.peg.2434.
- H2O + (S)-3-Hydroxyisobutyryl-CoA → CoA + H+ + 3-Hydroxyisobutyrate in the cytosol_0. (S)-3-Hydroxyisobutyryl-CoA hydrolase (EC 3.1.2.4), encoded by fig|384.1066.peg.2024 or fig|384.1066.peg.2024.
- 2-methyl-3-hydroxy-butyryl-CoA ⇌ H2O + Tiglyl-CoA in the cytosol_0. (2S,3S)-3-Hydroxy-2-methylbutanoyl-CoA hydro-liase (EC 4.2.1.17), encoded by (fig|384.1066.peg.636 or fig|384.1066.peg.3281 or fig|384.1066.peg.7554 or fig|384.1066.peg.2434) or fig|384.1066.peg.2010.
- FADH2 + Dimethylacryloyl-CoA → FAD + H+ + Isovaleryl-CoA in the cytosol_0. 3-Methylbutanoyl-CoA:(acceptor) 2,3-oxidoreductase (EC 1.3.8.4, 1.3.99.10, 1.3.99.3), encoded by fig|384.1066.peg.242.
- L-Alanine + 3-Oxo-2-methylpropanoate ⇌ Pyruvate + L-3-Amino-isobutyrate in the cytosol_0. L-Alanine:3-oxopropanoate aminotransferase (EC 2.6.1.18), encoded by fig|384.1066.peg.3035 or fig|384.1066.peg.7847 or fig|384.1066.peg.5291.
- L-methylmalonyl-CoA ⇌ Succinyl-CoA in the cytosol_0. Methylmalonyl CoA CoA carbonylmutase (EC 5.4.99.2), encoded by fig|384.1066.peg.6312.
- ATP + H2CO3 + Dimethylacryloyl-CoA ⇌ ADP + Phosphate + H+ + 3-Methylglutaconyl-CoA in the cytosol_0. 3-Methylcrotonoyl-CoA:carbon-dioxide ligase (ADP-forming) (EC 6.4.1.4), encoded by fig|384.1066.peg.240 or (unknown gene and fig|384.1066.peg.241).

Subsystem: Valine, leucine and isoleucine degradation